One subsystem of AGORA2 Streptococcus agalactiae FSL S3 102, a genome-scale metabolic model of Streptococcus agalactiae FSL S3 102, version 2.01: 460 reactions and 128 genes (part 2 of 3).

reaction | equation | compartment | EC | gene rule | PMID
Glucuronate transport in via proton symport Deaminated Amiodarone Glucuronide (M14) | Deaminated Amiodarone Glucuronide (M14) [extracellular space] + H+ [extracellular space] → Deaminated Amiodarone Glucuronide (M14) [cytosol] + H+ [cytosol] | several | - | - | -
beta-glucuronidase reaction product export Deaminated Amiodarone (M5) | Deaminated Amiodarone (M5) [cytosol] → Deaminated Amiodarone (M5) [extracellular space] | several | - | - | -
diacetyl transport out via proton antiport | Diacetyl [cytosol] + H+ [extracellular space] → Diacetyl [extracellular space] + H+ [cytosol] | several | - | - | -
M-diaminopimelic acid ABC transport | meso-2,6-Diaminoheptanedioate [extracellular space] + ATP [cytosol] + H2O [cytosol] → meso-2,6-Diaminoheptanedioate [cytosol] + ADP [cytosol] + H+ [cytosol] + phosphate [cytosol] | several | - | - | -
Glucuronate transport in via proton symport Diclofenac Acyl Glucuronide | Diclofenac Acyl Glucuronide [extracellular space] + H+ [extracellular space] → Diclofenac Acyl Glucuronide [cytosol] + H+ [cytosol] | several | - | - | -
beta-glucuronidase reaction product export Diclofenac | Diclofenac [cytosol] → Diclofenac [extracellular space] | several | - | - | -
Glucuronate transport in via proton symport Di-N-Desethylamiodarone Glucuronide Conjugate (DDEA_Glc) | Di-N-Desethylamiodarone Glucuronide Conjugate (DDEA_Glc) [extracellular space] + H+ [extracellular space] → Di-N-Desethylamiodarone Glucuronide Conjugate (DDEA_Glc) [cytosol] + H+ [cytosol] | several | - | - | -
beta-glucuronidase reaction product export Di-N-Desethylamiodarone (DDEA) | Di-N-Desethylamiodarone (DDEA) [cytosol] → Di-N-Desethylamiodarone (DDEA) [extracellular space] | several | - | - | -
Glucuronate transport in via proton symport Desmethylastemozole Glucuronide | Desmethylastemozole Glucuronide [extracellular space] + H+ [extracellular space] → Desmethylastemozole Glucuronide [cytosol] + H+ [cytosol] | several | - | - | -
beta-glucuronidase reaction product export Desmethylastemizole | Desmethylastemizole [cytosol] → Desmethylastemizole [extracellular space] | several | - | - | -
Gemcitabine (2,2-difluorodeoxycytidine) Purine nucleoside ABC transporter | ATP [cytosol] + Gemcitabine [extracellular space] + H2O [cytosol] → ADP [cytosol] + Gemcitabine [cytosol] + H+ [cytosol] + phosphate [cytosol] | several | - | 1154798.3.1767_23.peg or 1154798.3.1773_22.peg or 1154798.3.1774_23.peg or 1154798.3.1775_24.peg or 1154798.3.1776_25.peg | -
2,2-Difluorodeoxyuridine export | 2,2-Difluorodeoxyuridine [cytosol] → 2,2-Difluorodeoxyuridine [extracellular space] | several | - | 1154798.3.1767_23.peg or 1154798.3.1773_22.peg or 1154798.3.1774_23.peg or 1154798.3.1775_24.peg or 1154798.3.1776_25.peg | -
Glucuronate transport in via proton symport Digoxin 16-Glucuronide | Digoxin 16-Glucuronide [extracellular space] + H+ [extracellular space] → Digoxin 16-Glucuronide [cytosol] + H+ [cytosol] | several | - | - | -
beta-glucuronidase reaction product export Digoxin | Digoxin [cytosol] → Digoxin [extracellular space] | several | - | - | -
Glucuronate transport in via proton symport Deleobuvir Glucuronide | Deleobuvir Glucuronide [extracellular space] + H+ [extracellular space] → Deleobuvir Glucuronide [cytosol] + H+ [cytosol] | several | - | - | -
beta-glucuronidase reaction product export Deleobuvir | Deleobuvir [cytosol] → Deleobuvir [extracellular space] | several | - | - | -
beta-glucuronidase reaction product export 5-O-Desmethyl Donepezil | 5-O-Desmethyl Donepezil [cytosol] → 5-O-Desmethyl Donepezil [extracellular space] | several | - | - | -
beta-glucuronidase reaction product export 6-O-Desmethyldonepezil | 6-O-Desmethyldonepezil [cytosol] → 6-O-Desmethyldonepezil [extracellular space] | several | - | - | -
Glucuronate transport in via proton symport Donepezil Metabolite M11 | Donepezil Metabolite M11 [extracellular space] + H+ [extracellular space] → Donepezil Metabolite M11 [cytosol] + H+ [cytosol] | several | - | - | -
Glucuronate transport in via proton symport Donepezil Metabolite M12 | Donepezil Metabolite M12 [extracellular space] + H+ [extracellular space] → Donepezil Metabolite M12 [cytosol] + H+ [cytosol] | several | - | - | -
Glucuronate transport in via proton symport Donepezil Metabolite M13 | Donepezil Metabolite M13 [extracellular space] + H+ [extracellular space] → Donepezil Metabolite M13 [cytosol] + H+ [cytosol] | several | - | - | -
Glucuronate transport in via proton symport Donepezil Metabolite M14 | Donepezil Metabolite M14 [extracellular space] + H+ [extracellular space] → Donepezil Metabolite M14 [cytosol] + H+ [cytosol] | several | - | - | -
beta-glucuronidase reaction product export Donepezil Metabolite M9 | Donepezil Metabolite M9 [cytosol] → Donepezil Metabolite M9 [extracellular space] | several | - | - | -
Glucuronate transport in via proton symport Etravarine Dihydroxylated Glucuronide | Etravarine Dihydroxylated Glucuronide [extracellular space] + H+ [extracellular space] → Etravarine Dihydroxylated Glucuronide [cytosol] + H+ [cytosol] | several | - | - | -
beta-glucuronidase reaction product export Etravarine Dihydroxylated (M4  M5  M6) | Etravarine Dihydroxylated (M4, M5, M6) [cytosol] → Etravarine Dihydroxylated (M4, M5, M6) [extracellular space] | several | - | - | -
Glucuronate transport in via proton symport Dihydroxyvoriconazole Glucuronide | Dihydroxyvoriconazole Glucuronide [extracellular space] + H+ [extracellular space] → Dihydroxyvoriconazole Glucuronide [cytosol] + H+ [cytosol] | several | - | - | -
beta-glucuronidase reaction product export Dihydroxyvoriconazole | Dihydroxyvoriconazole [cytosol] → Dihydroxyvoriconazole [extracellular space] | several | - | - | -
Deoxyribose transport via ABC system | ATP [cytosol] + 2-deoxy-D-ribose [extracellular space] + H2O [cytosol] → ADP [cytosol] + 2-deoxy-D-ribose [cytosol] + H+ [cytosol] + phosphate [cytosol] | several | - | SAG0040_RS12255 and SAG0040_RS12265 and SAG0040_RS12260 and SAG0040_RS12250 | -
Glucuronate transport in via proton symport Dextrorphan O-Glucuronide | Dextrorphan O-Glucuronide [extracellular space] + H+ [extracellular space] → Dextrorphan O-Glucuronide [cytosol] + H+ [cytosol] | several | - | - | -
beta-glucuronidase reaction product export Dextrorphan | Dextrorphan [cytosol] → Dextrorphan [extracellular space] | several | - | - | -
D-Lactate Transport via Proton Symport | H+ [extracellular space] + D-lactate [extracellular space] ⇌ H+ [cytosol] + D-lactate [cytosol] | several | - | - | -
Glucuronate transport in via proton symport Efavirenz Glucuronide | Efavirenz Glucuronide [extracellular space] + H+ [extracellular space] → Efavirenz Glucuronide [cytosol] + H+ [cytosol] | several | - | - | -
beta-glucuronidase reaction product export Efavirenz | Efavirenz [cytosol] → Efavirenz [extracellular space] | several | - | - | -
Glucuronate transport in via proton symport Eltrombopag Glucuronide (M2) | Eltrombopag Glucuronide (M2) [extracellular space] + H+ [extracellular space] → Eltrombopag Glucuronide (M2) [cytosol] + H+ [cytosol] | several | - | - | -
Glucuronate transport in via proton symport Eltrombopag M3 (Glucuronide Conjugate) | Eltrombopag M3 (Glucuronide Conjugate) [extracellular space] + H+ [extracellular space] → Eltrombopag M3 (Glucuronide Conjugate) [cytosol] + H+ [cytosol] | several | - | - | -
Glucuronate transport in via proton symport Eltrombopag M4 (Glucuronide Conjugate) | Eltrombopag M4 (Glucuronide Conjugate) [extracellular space] + H+ [extracellular space] → Eltrombopag M4 (Glucuronide Conjugate) [cytosol] + H+ [cytosol] | several | - | - | -
beta-glucuronidase reaction product export Eltrombopag | Eltrombopag [cytosol] → Eltrombopag [extracellular space] | several | - | - | -
beta-glucuronidase reaction product export estradiol | Estradiol c [cytosol] → Estradiol c [extracellular space] | several | - | - | -
beta-glucuronidase reaction product export estriol | Estriol c [cytosol] → Estriol c [extracellular space] | several | - | - | -
beta-glucuronidase reaction product export estrone | Estrone cytosol [cytosol] → Estrone cytosol [extracellular space] | several | - | - | -
ethanol reversible transport via proton symport | Ethanol [extracellular space] + H+ [extracellular space] ⇌ Ethanol [cytosol] + H+ [cytosol] | several | - | - | -
Glucuronate transport in via proton symport Ezetimibe Glucuronide | Ezetimibe Glucuronide [extracellular space] + H+ [extracellular space] → Ezetimibe Glucuronide [cytosol] + H+ [cytosol] | several | - | - | -
beta-glucuronidase reaction product export Ezetimibe | Ezetimibe [cytosol] → Ezetimibe [extracellular space] | several | - | - | -
iron (II) transport via ABC system | ATP [cytosol] + Fe2+ [extracellular space] + H2O [cytosol] → ADP [cytosol] + Fe2+ [cytosol] + H+ [cytosol] + phosphate [cytosol] | several | - | - | -
iron (III) transport via ABC system | ATP [cytosol] + Fe3+ [extracellular space] + H2O [cytosol] → ADP [cytosol] + Fe3+ [cytosol] + H+ [cytosol] + phosphate [cytosol] | several | 3.6.3.30 | - | -
Ferrichrome transport via ABC module | ATP [cytosol] + Ferrichrome [extracellular space] + H2O [cytosol] → ADP [cytosol] + Ferrichrome [cytosol] + H+ [cytosol] + phosphate [cytosol] | several | - | (unknown gene and SAG0040_RS19625 and unknown genes and (SAG0040_RS19635 or SAG0040_RS18830) and unknown gene) | -
iron (III) dicitrate transport via ABC system | ATP [cytosol] + 2 Citrate [extracellular space] + Fe3+ [extracellular space] + H2O [cytosol] → ADP [cytosol] + 2 Citrate [cytosol] + Fe3+ [cytosol] + H+ [cytosol] + phosphate [cytosol] | several | - | SAG0040_RS19640 | -
Folate Transport by ABCa11 | ATP [cytosol] + Folate [cytosol] + H2O [cytosol] → ADP [cytosol] + Folate [extracellular space] + H+ [cytosol] + phosphate [cytosol] | several | - | 1154798.3.427_27.peg | -
formate transport via diffusion | Formate [extracellular space] ⇌ Formate [cytosol] | several | - | - | -
D-fructose transport via PEP:Pyr PTS | D-Fructose [extracellular space] + Phosphoenolpyruvate [cytosol] → D-Fructose 1-phosphate [cytosol] + Pyruvate [cytosol] | several | - | SAG0040_RS15955 and SAG0040_RS13555 and unknown gene and SAG0040_RS13555 and SAG0040_RS13555 | -
Glucuronate transport in via proton symport fluvstatin-glucuronide | fluvstatin-glucuronide [extracellular space] + H+ [extracellular space] → fluvstatin-glucuronide [cytosol] + H+ [cytosol] | several | - | - | -
Glucuronate transport in via proton symport des-isopropyl-dihydro-fluvastatin-tetranor-glucuronide | des-isopropyl-dihydro-fluvastatin-tetranor-glucuronide [extracellular space] + H+ [extracellular space] → des-isopropyl-dihydro-fluvastatin-tetranor-glucuronide [cytosol] + H+ [cytosol] | several | - | - | -
beta-glucuronidase reaction product export des-isopropyl-dihydro-fluvastatin-tetranor | des-isopropyl-dihydro-fluvastatin-tetranor [cytosol] → des-isopropyl-dihydro-fluvastatin-tetranor [extracellular space] | several | - | - | -
beta-glucuronidase reaction product export fluvastatin | fluvastatin [cytosol] → fluvastatin [extracellular space] | several | - | - | -
Galactitol transport via PEP:Pyr PTS | galactitol [extracellular space] + Phosphoenolpyruvate [cytosol] → Galactitol 1-phosphate [cytosol] + Pyruvate [cytosol] | several | - | unknown genes and SAG0040_RS15955 and SAG0040_RS11820 | -
D-galactose transport via ABC system | ATP [cytosol] + D-Galactose [extracellular space] + H2O [cytosol] → ADP [cytosol] + D-Galactose [cytosol] + H+ [cytosol] + phosphate [cytosol] | several | 3.6.3.17 | - | -
D-glucosamine transport via PEP:Pyr PTS | D-Glucosamine [extracellular space] + Phosphoenolpyruvate [cytosol] → D-Glucosamine 6-phosphate [cytosol] + Pyruvate [cytosol] | several | - | unknown gene and SAG0040_RS15955 | -
gbbtn[c] ABC transport | ATP [cytosol] + gamma-butyrobetaine [extracellular space] + H2O [cytosol] → ADP [cytosol] + gamma-butyrobetaine [cytosol] + H+ [cytosol] + phosphate [cytosol] | several | - | SAG0040_RS11860 and SAG0040_RS11860 and SAG0040_RS11855 | -
Glycoaldehydye reversible transport | glycolaldehyde [extracellular space] ⇌ glycolaldehyde [cytosol] | several | - | - | -
Glucuronate transport in via proton symport glucuronide-conjugate of 3-methoxy-acetaminophen | glucuronide-conjugate of 3-methoxy-acetaminophen [extracellular space] + H+ [extracellular space] → glucuronide-conjugate of 3-methoxy-acetaminophen [cytosol] + H+ [cytosol] | several | - | - | -
glucuronate transport in via proton symport | D-glucuronate [extracellular space] + H+ [extracellular space] ⇌ D-glucuronate [cytosol] + H+ [cytosol] | several | - | - | -
D-glucose transport via ABC system | ATP [cytosol] + D-glucose [extracellular space] + H2O [cytosol] → ADP [cytosol] + D-glucose [cytosol] + H+ [cytosol] + phosphate [cytosol] | several | 3.6.3.17 | SAG0040_RS11485 | -
D-glucose transport via PEP:Pyr PTS | D-glucose [extracellular space] + Phosphoenolpyruvate [cytosol] → D-Glucose 6-phosphate [cytosol] + Pyruvate [cytosol] | several | - | (unknown gene and SAG0040_RS15955 and unknown genes or (SAG0040_RS14565 and SAG0040_RS14565) | -
L-glutamine transport via ABC system | ATP [cytosol] + L-glutamine [extracellular space] + H2O [cytosol] → ADP [cytosol] + L-glutamine [cytosol] + H+ [cytosol] + phosphate [cytosol] | several | 3.6.3.21 | 1154798.3.151_24.peg | -
Glucuronate transport in via proton symport Galantamine Glucuronide | Galantamine Glucuronide [extracellular space] + H+ [extracellular space] → Galantamine Glucuronide [cytosol] + H+ [cytosol] | several | - | - | -
beta-glucuronidase reaction product export Galantamine | Galantamine [cytosol] → Galantamine [extracellular space] | several | - | - | -
L-glutamate transport via proton symport, reversible | L-glutamate [extracellular space] + H+ [extracellular space] ⇌ L-glutamate [cytosol] + H+ [cytosol] | several | - | - | -
Glycyl-L-asparagine transport via ABC system | ATP [cytosol] + Glycyl-L-asparagine [extracellular space] + H2O [cytosol] → ADP [cytosol] + Glycyl-L-asparagine [cytosol] + H+ [cytosol] + phosphate [cytosol] | several | - | SAG0040_RS12080 or (SAG0040_RS10825 or SAG0040_RS12090) or SAG0040_RS12085 or (SAG0040_RS12100 or SAG0040_RS19485) | -
Glycyl-L-aspartate transport via ABC system | ATP [cytosol] + Glycyl-L-aspartate [extracellular space] + H2O [cytosol] → ADP [cytosol] + Glycyl-L-aspartate [cytosol] + H+ [cytosol] + phosphate [cytosol] | several | - | SAG0040_RS12080 or (SAG0040_RS12090 or SAG0040_RS10825) or SAG0040_RS12085 or (SAG0040_RS19485 or SAG0040_RS12100) | -
Glycine betaine transport via ABC system | ATP [cytosol] + glycine betaine [extracellular space] + H2O [cytosol] → ADP [cytosol] + glycine betaine [cytosol] + H+ [cytosol] + phosphate [cytosol] | several | - | (SAG0040_RS11855 and SAG0040_RS11860 and SAG0040_RS11860) or SAG0040_RS12895 or SAG0040_RS0110255 or SAG0040_RS11855 | -
glycerol-3-phosphate transport in via proton symport irreversible | Glycerol 3-phosphate [extracellular space] + H+ [extracellular space] → Glycerol 3-phosphate [cytosol] + H+ [cytosol] | several | - | WP_000914221.1 or SAG0040_RS12415 | -
Gly-Cys ABC transporter | ATP [cytosol] + Gly-Cys [extracellular space] + H2O [cytosol] → ADP [cytosol] + Gly-Cys [cytosol] + H+ [cytosol] + phosphate [cytosol] | several | - | SAG0040_RS12080 or (SAG0040_RS12090 or SAG0040_RS10825) or SAG0040_RS12085 or (SAG0040_RS19485 or SAG0040_RS12100) | -
Glycerol Transport via Channel | Glycerol [cytosol] ⇌ Glycerol [extracellular space] | several | - | SAG0040_RS16725 or SAG0040_RS17230 | -
Glycyl-L-glutamine transport via ABC system | ATP [cytosol] + Glycyl-L-glutamine [extracellular space] + H2O [cytosol] → ADP [cytosol] + Glycyl-L-glutamine [cytosol] + H+ [cytosol] + phosphate [cytosol] | several | - | SAG0040_RS12080 or (SAG0040_RS12090 or SAG0040_RS10825) or SAG0040_RS12085 or (SAG0040_RS19485 or SAG0040_RS12100) | -
Glycyl-L-glutamate transport via ABC system | ATP [cytosol] + Glycyl-L-glutamate [extracellular space] + H2O [cytosol] → ADP [cytosol] + Glycyl-L-glutamate [cytosol] + H+ [cytosol] + phosphate [cytosol] | several | - | SAG0040_RS12080 or (SAG0040_RS10825 or SAG0040_RS12090) or SAG0040_RS12085 or (SAG0040_RS12100 or SAG0040_RS19485) | -
Transport of Glycylleucine by the Apical Pept1 Amino Acid Transporters | Glycylleucine [extracellular space] + H+ [extracellular space] → Glycylleucine [cytosol] + H+ [cytosol] | several | - | SAG0040_RS12080 or (SAG0040_RS10825 or SAG0040_RS12090) or SAG0040_RS12085 or (SAG0040_RS12100 or SAG0040_RS19485) | -
Glycyl-L-methionine transport via ABC system | ATP [cytosol] + Glycyl-L-methionine [extracellular space] + H2O [cytosol] → ADP [cytosol] + Glycyl-L-methionine [cytosol] + H+ [cytosol] + phosphate [cytosol] | several | - | SAG0040_RS12080 or (SAG0040_RS12090 or SAG0040_RS10825) or SAG0040_RS12085 or (SAG0040_RS12100 or SAG0040_RS19485) | -
Glycyl-L-phenylalanine transport via ABC system | ATP [cytosol] + Glycylphenylalanine [extracellular space] + H2O [cytosol] → ADP [cytosol] + Glycylphenylalanine [cytosol] + H+ [cytosol] + phosphate [cytosol] | several | - | SAG0040_RS12080 or (SAG0040_RS10825 or SAG0040_RS12090) or SAG0040_RS12085 or (SAG0040_RS19485 or SAG0040_RS12100) | -
Glycyl-L-proline transport via ABC system | ATP [cytosol] + Glycylproline [extracellular space] + H2O [cytosol] → ADP [cytosol] + Glycylproline [cytosol] + H+ [cytosol] + phosphate [cytosol] | several | - | SAG0040_RS12080 or (SAG0040_RS10825 or SAG0040_RS12090) or SAG0040_RS12085 or (SAG0040_RS12100 or SAG0040_RS19485) | -
Glycyl-L-tyrosine transport via ABC system | ATP [cytosol] + Glycyl-L-tyrosine [extracellular space] + H2O [cytosol] → ADP [cytosol] + Glycyl-L-tyrosine [cytosol] + H+ [cytosol] + phosphate [cytosol] | several | - | SAG0040_RS12080 or (SAG0040_RS10825 or SAG0040_RS12090) or SAG0040_RS12085 or (SAG0040_RS19485 or SAG0040_RS12100) | -
Glucuronate transport in via proton symport Gemfibrozil 1-O-Beta-Glucuronide | Gemfibrozil 1-O-Beta-Glucuronide [extracellular space] + H+ [extracellular space] → Gemfibrozil 1-O-Beta-Glucuronide [cytosol] + H+ [cytosol] | several | - | - | -
Glucuronate transport in via proton symport M3 Glucuronide | M3 Glucuronide [extracellular space] + H+ [extracellular space] → M3 Glucuronide [cytosol] + H+ [cytosol] | several | - | - | -
beta-glucuronidase reaction product export Gemfibrozil M3 (Benzoic Acid Metabolite) | Gemfibrozil M3 (Benzoic Acid Metabolite) [cytosol] → Gemfibrozil M3 (Benzoic Acid Metabolite) [extracellular space] | several | - | - | -
Glucuronate transport in via proton symport M2 Glucuronide | M2 Glucuronide [extracellular space] + H+ [extracellular space] → M2 Glucuronide [cytosol] + H+ [cytosol] | several | - | - | -
beta-glucuronidase reaction product export Gemfibrozil M2 (Benzyl Alcohol Metabolite) | Gemfibrozil M2 (Benzyl Alcohol Metabolite) [cytosol] → Gemfibrozil M2 (Benzyl Alcohol Metabolite) [extracellular space] | several | - | - | -
Glucuronate transport in via proton symport M1 Glucuronide | M1 Glucuronide [extracellular space] + H+ [extracellular space] → M1 Glucuronide [cytosol] + H+ [cytosol] | several | - | - | -
beta-glucuronidase reaction product export Gemfibrozil M1 (4-Ring Hydroxylated Metabolite) | Gemfibrozil M1 (4-Ring Hydroxylated Metabolite) [cytosol] → Gemfibrozil M1 (4-Ring Hydroxylated Metabolite) [extracellular space] | several | - | - | -
beta-glucuronidase reaction product export Gemfibrozil | Gemfibrozil [cytosol] → Gemfibrozil [extracellular space] | several | - | - | -
Glucuronate transport in via proton symport glucuronide-thiomethyl-acetaminophen conjugate | glucuronide-thiomethyl-acetaminophen conjugate [extracellular space] + H+ [extracellular space] → glucuronide-thiomethyl-acetaminophen conjugate [cytosol] + H+ [cytosol] | several | - | - | -
H2O Transport via Diffusion | H2O [extracellular space] ⇌ H2O [cytosol] | several | - | - | -
Heme transport via ABC system | ATP [cytosol] + H2O [cytosol] + Protoheme [extracellular space] → ADP [cytosol] + H+ [cytosol] + Protoheme [cytosol] + phosphate [cytosol] | several | 3.6.3.41 | - | -
Transport of L-Histidine by Y+ Transporter | L-histidine [cytosol] ⇌ L-histidine [extracellular space] | several | - | 1154798.3.94_16.peg | -
Hydroxymethylpyrimidine transport via ABC | 4-Amino-5-hydroxymethyl-2-methylpyrimidine [extracellular space] + ATP [cytosol] + H2O [cytosol] → 4-Amino-5-hydroxymethyl-2-methylpyrimidine [cytosol] + ADP [cytosol] + H+ [cytosol] + phosphate [cytosol] | several | - | 1154798.3.1094_28.peg or 1154798.3.1095_29.peg or 1154798.3.1096_26.peg | -
Glucuronate transport in via proton symport Hesperetin 3 7-Diglucuronide | H+ [extracellular space] + Hesperetin 3,7-Diglucuronide [extracellular space] → H+ [cytosol] + Hesperetin 3,7-Diglucuronide [cytosol] | several | - | - | -
Glucuronate transport in via proton symport Hesperetin 3-O-Glucuronide 7-Sulfate | H+ [extracellular space] + Hesperetin 3-O-Glucuronide 7-Sulfate [extracellular space] → H+ [cytosol] + Hesperetin 3-O-Glucuronide 7-Sulfate [cytosol] | several | - | - | -
beta-glucuronidase reaction product export Hesperetin 3-O-Sulfate | Hesperetin 3-O-Sulfate [cytosol] → Hesperetin 3-O-Sulfate [extracellular space] | several | - | - | -
Glucuronate transport in via proton symport Hesperetin 7-O-Glucuronide 3-Sulfate | H+ [extracellular space] + Hesperetin 7-O-Glucuronide 3-Sulfate [extracellular space] → H+ [cytosol] + Hesperetin 7-O-Glucuronide 3-Sulfate [cytosol] | several | - | - | -
beta-glucuronidase reaction product export Hesperetin 7-O-Sulfate | Hesperetin 7-O-Sulfate [cytosol] → Hesperetin 7-O-Sulfate [extracellular space] | several | - | - | -
beta-glucuronidase reaction product export Hesperetin | Hesperetin [cytosol] → Hesperetin [extracellular space] | several | - | - | -
Glucuronate transport in via proton symport ibuprofen acyl glucuronide | H+ [extracellular space] + ibuprofen acyl glucuronide [extracellular space] → H+ [cytosol] + ibuprofen acyl glucuronide [cytosol] | several | - | - | -
beta-glucuronidase reaction product export ibuprofen-S | ibuprofen-S [cytosol] → ibuprofen-S [extracellular space] | several | - | - | -
L-isoleucine transport via ABC system | ATP [cytosol] + H2O [cytosol] + L-isoleucine [extracellular space] → ADP [cytosol] + H+ [cytosol] + L-isoleucine [cytosol] + phosphate [cytosol] | several | - | 1154798.3.1297_24.peg or 1154798.3.1298_25.peg or 1154798.3.1299_26.peg or 1154798.3.1300_23.peg or 1154798.3.1301_22.peg | -
L-isoleucine reversible transport via proton symport | H+ [extracellular space] + L-isoleucine [extracellular space] ⇌ H+ [cytosol] + L-isoleucine [cytosol] | several | - | SAG0040_RS11990 or SAG0040_RS17140 | -
Transport of L-Isoleucine  via Sodium Symport | L-isoleucine [extracellular space] + Sodium [extracellular space] → L-isoleucine [cytosol] + Sodium [cytosol] | several | - | 1154798.3.1352_27.peg | -
Glucuronate transport in via proton symport Indomethacin Glucuronide | H+ [extracellular space] + Indomethacin Glucuronide [extracellular space] → H+ [cytosol] + Indomethacin Glucuronide [cytosol] | several | - | - | -
beta-glucuronidase reaction product export Indomethacin | Indomethacin [cytosol] → Indomethacin [extracellular space] | several | - | - | -
Glucuronate transport in via proton symport Indanyl Glucuronide M1 | H+ [extracellular space] + Indanyl Glucuronide M1 [extracellular space] → H+ [cytosol] + Indanyl Glucuronide M1 [cytosol] | several | - | - | -
beta-glucuronidase reaction product export Indinavir | Indinavir [cytosol] → Indinavir [extracellular space] | several | - | - | -
Glucuronate transport in via proton symport Isosorbide 5-Mononitrate 2-Beta-D-Glucuronide | H+ [extracellular space] + Isosorbide 5-Mononitrate 2-Beta-D-Glucuronide [extracellular space] → H+ [cytosol] + Isosorbide 5-Mononitrate 2-Beta-D-Glucuronide [cytosol] | several | - | - | -
beta-glucuronidase reaction product export Isosorbide 5-Mononitrate | Isosorbide 5-Mononitrate [cytosol] → Isosorbide 5-Mononitrate [extracellular space] | several | - | - | -
Glucuronate transport in via proton symport Ketoprofen Glucuronide | H+ [extracellular space] + Ketoprofen Glucuronide [extracellular space] → H+ [cytosol] + Ketoprofen Glucuronide [cytosol] | several | - | - | -
beta-glucuronidase reaction product export Ketoprofen (2-(3-Benzoylphenyl)Propionic Acid) | Ketoprofen (2-(3-Benzoylphenyl)Propionic Acid) [cytosol] → Ketoprofen (2-(3-Benzoylphenyl)Propionic Acid) [extracellular space] | several | - | - | -
L-leucine transport via ABC system | ATP [cytosol] + H2O [cytosol] + L-leucine [extracellular space] → ADP [cytosol] + H+ [cytosol] + L-leucine [cytosol] + phosphate [cytosol] | several | - | 1154798.3.1297_24.peg or 1154798.3.1298_25.peg or 1154798.3.1299_26.peg or 1154798.3.1300_23.peg or 1154798.3.1301_22.peg | -
L-leucine reversible transport via proton symport | H+ [extracellular space] + L-leucine [extracellular space] ⇌ H+ [cytosol] + L-leucine [cytosol] | several | - | SAG0040_RS11990 or SAG0040_RS17140 | -
Transport of L-Leucine via Sodium Symport | L-leucine [extracellular space] + Sodium [extracellular space] → L-leucine [cytosol] + Sodium [cytosol] | several | - | 1154798.3.1352_27.peg | -
beta-glucuronidase reaction product export Losartan-E3174/ losartan-M6 | Losartan-E3174/ losartan-M6 [cytosol] → Losartan-E3174/ losartan-M6 [extracellular space] | several | - | - | -
Glucuronate transport in via proton symport Losartan-N1-glucuronide | H+ [extracellular space] + Losartan-N1-glucuronide [extracellular space] → H+ [cytosol] + Losartan-N1-glucuronide [cytosol] | several | - | - | -
Glucuronate transport in via proton symport Losartan-M4 (glucuronide derivative) | H+ [extracellular space] + Losartan-M4 (glucuronide derivative) [extracellular space] → H+ [cytosol] + Losartan-M4 (glucuronide derivative) [cytosol] | several | - | - | -
Glucuronate transport in via proton symport Losartan-N2-glucuronide / Losartan-M7 | H+ [extracellular space] + Losartan-N2-glucuronide / Losartan-M7 [extracellular space] → H+ [cytosol] + Losartan-N2-glucuronide / Losartan-M7 [cytosol] | several | - | - | -
beta-glucuronidase reaction product export Losartan | Losartan [cytosol] → Losartan [extracellular space] | several | - | - | -
L-lysine reversible transport via proton symport | H+ [extracellular space] + L-lysine [extracellular space] ⇌ H+ [cytosol] + L-lysine [cytosol] | several | - | 1154798.3.330_25.peg | -
L-Lactate Reversible Transport via Proton Symport | H+ [extracellular space] + L-lactate [extracellular space] ⇌ H+ [cytosol] + L-lactate [cytosol] | several | - | - | -
maltohexaose transport via ABC system | ATP [cytosol] + H2O [cytosol] + Maltohexaose [extracellular space] → ADP [cytosol] + H+ [cytosol] + Maltohexaose [cytosol] + phosphate [cytosol] | several | - | SAG0040_RS12390 or SAG0040_RS12385 or SAG0040_RS12395 | -
Maltotriose transport via ABC system | ATP [cytosol] + H2O [cytosol] + maltotriose [extracellular space] → ADP [cytosol] + H+ [cytosol] + maltotriose [cytosol] + phosphate [cytosol] | several | 3.6.3 | SAG0040_RS12390 and unknown gene and SAG0040_RS12385 and SAG0040_RS12395 | -
maltose transport via ABC system | ATP [cytosol] + H2O [cytosol] + Maltose [extracellular space] → ADP [cytosol] + H+ [cytosol] + Maltose [cytosol] + phosphate [cytosol] | several | 3.6.3.19 | SAG0040_RS11485 or (SAG0040_RS12385 and SAG0040_RS12395 and SAG0040_RS12390) | -
maltose transport via PEP:Pyr PTS | Maltose [extracellular space] + Phosphoenolpyruvate [cytosol] → Maltose 6-phosphate [cytosol] + Pyruvate [cytosol] | several | - | SAG0040_RS14565 and SAG0040_RS15955 and SAG0040_RS14565 and unknown gene | -
D-mannose transport via PEP:Pyr PTS | D-Mannose [extracellular space] + Phosphoenolpyruvate [cytosol] → D-Mannose 6-phosphate [cytosol] + Pyruvate [cytosol] | several | - | (SAG0040_RS14620 or SAG0040_RS15085) or (unknown gene and SAG0040_RS15095 and SAG0040_RS15955 and SAG0040_RS15095 and SAG0040_RS15090) | -
Glucuronate transport in via proton symport Midazolam-glucuronide | H+ [extracellular space] + Midazolam-Glucuronide [extracellular space] → H+ [cytosol] + Midazolam-Glucuronide [cytosol] | several | - | - | -
Glucuronate transport in via proton symport Midazolam Glucuronide | H+ [extracellular space] + Midazolam Glucuronide [extracellular space] → H+ [cytosol] + Midazolam Glucuronide [cytosol] | several | - | - | -
beta-glucuronidase reaction product export Midazolam | Midazolam [cytosol] → Midazolam [extracellular space] | several | - | - | -
L-methionyl-L-alanine transport via ABC system | ATP [cytosol] + H2O [cytosol] + L-methionyl-L-alanine [extracellular space] → ADP [cytosol] + H+ [cytosol] + L-methionyl-L-alanine [cytosol] + phosphate [cytosol] | several | - | SAG0040_RS12080 or (SAG0040_RS10825 or SAG0040_RS12090) or SAG0040_RS12085 or (SAG0040_RS19485 or SAG0040_RS12100) | -
D-methionine transport via ABC system | ATP [cytosol] + H2O [cytosol] + D-Methionine [extracellular space] → ADP [cytosol] + H+ [cytosol] + D-Methionine [cytosol] + phosphate [cytosol] | several | - | (SAG0040_RS17150 or SAG0040_RS16185) and (SAG0040_RS17165 or SAG0040_RS19445 or SAG0040_RS16180) and unknown gene | -
L-methionine S-oxide transport via ABC system | ATP [cytosol] + H2O [cytosol] + L-Methionine Sulfoxide [extracellular space] → ADP [cytosol] + H+ [cytosol] + L-Methionine Sulfoxide [cytosol] + phosphate [cytosol] | several | - | (SAG0040_RS17150 or SAG0040_RS16185) and unknown gene and (SAG0040_RS19445 or SAG0040_RS16180 or SAG0040_RS17165) | -
L-methionine R-oxide transport via ABC system | ATP [cytosol] + H2O [cytosol] + L-methionine-R-sulfoxide [extracellular space] → ADP [cytosol] + H+ [cytosol] + L-methionine-R-sulfoxide [cytosol] + phosphate [cytosol] | several | - | (SAG0040_RS16180 or SAG0040_RS19445 or SAG0040_RS17165) and unknown gene and (SAG0040_RS16185 or SAG0040_RS17150) | -
L-methionine transport via ABC system | ATP [cytosol] + H2O [cytosol] + L-methionine [extracellular space] → ADP [cytosol] + H+ [cytosol] + L-methionine [cytosol] + phosphate [cytosol] | several | - | 1154798.3.1156_25.peg or 1154798.3.1158_23.peg or 1154798.3.1264_23.peg or 1154798.3.1282_23.peg or 1154798.3.1348_28.peg or 1154798.3.1349_27.peg or 1154798.3.1350_26.peg or 1154798.3.1355_23.peg or 1154798.3.1809_25.peg or 1154798.3.537_23.peg | -
Glucuronate transport in via proton symport Misonidazole Glucuronide | H+ [extracellular space] + Misonidazole Glucuronide [extracellular space] → H+ [cytosol] + Misonidazole Glucuronide [cytosol] | several | - | - | -
beta-glucuronidase reaction product export Misonidazole | Misonidazole [cytosol] → Misonidazole [extracellular space] | several | - | - | -
Menaquinone secretion (menaquinone 7) | Menaquinone 7 [extracellular space] → Menaquinone 7 [cytosol] | several | - | - | -
mannitol transport via PEP:Pyr PTS | D-Mannitol [extracellular space] + Phosphoenolpyruvate [cytosol] → D-Mannitol 1-phosphate [cytosol] + Pyruvate [cytosol] | several | - | SAG0040_RS15955 and unknown genes | -
manganese transport via ABC system | ATP [cytosol] + H2O [cytosol] + Mn2+ [extracellular space] → ADP [cytosol] + H+ [cytosol] + Mn2+ [cytosol] + phosphate [cytosol] | several | 3.6.3.35 | SAG0040_RS11890 and unknown gene and SAG0040_RS11885 and SAG0040_RS11895 | -
manganese transport in via proton symport | H+ [extracellular space] + Mn2+ [extracellular space] → H+ [cytosol] + Mn2+ [cytosol] | several | - | SAG0040_RS16330 | -
Glucuronate transport in via proton symport Morphine 3-Glucuronide | H+ [extracellular space] + Morphine 3-Glucuronide [extracellular space] → H+ [cytosol] + Morphine 3-Glucuronide [cytosol] | several | - | - | -
Glucuronate transport in via proton symport Morphine 6-Glucuronide | H+ [extracellular space] + Morphine 6-Glucuronide [extracellular space] → H+ [cytosol] + Morphine 6-Glucuronide [cytosol] | several | - | - | -
beta-glucuronidase reaction product export Morphine | Morphine [cytosol] → Morphine [extracellular space] | several | - | - | -
Glucuronate transport in via proton symport Metronidazole Beta-D-Glucuronide | H+ [extracellular space] + Metronidazole Beta-D-Glucuronide [extracellular space] → H+ [cytosol] + Metronidazole Beta-D-Glucuronide [cytosol] | several | - | - | -
beta-glucuronidase reaction product export Metronidazole | Metronidazole [cytosol] → Metronidazole [extracellular space] | several | - | - | -
Nicotinic acid transport in via ABC transporter | ATP [cytosol] + H2O [cytosol] + Nicotinate [extracellular space] → ADP [cytosol] + H+ [cytosol] + Nicotinate [cytosol] + phosphate [cytosol] | several | - | 1154798.3.1320.peg | -
Sodium Proton Antiporter (H:Na Is 1:1) | H+ [extracellular space] + Sodium [cytosol] ⇌ H+ [cytosol] + Sodium [extracellular space] | several | - | (SAG0040_RS19315 or SAG0040_RS11665) or ((SAG0040_RS11665 or SAG0040_RS19315) and unknown gene) | -

Subsystem: Transport, extracellular